Fatty acid synthesis in Bacillus cereus 03BB108 (part 1 of 2)
Subsystem of AGORA2 Bacillus cereus 03BB108, a genome-scale metabolic model of Bacillus cereus 03BB108, version 2.01. It holds 127 reactions and 39 genes.

1. 2-methylpropionyl-ACPmalonyl-[acyl-carrier-protein] C-acyltransferase (decarboxylating), EC 2.3.1.41
   2-methylpropionyl-ACP,isobutyryl-ACP + proton + Malonyl-[acyl-carrier protein] => 4-methyl-3-oxo-pentanoyl-ACP + acyl carrier protein + Carbon dioxide  (cytosol)
   Genes: AK40_RS30620 and (AK40_RS06515 or AK40_RS05980 or AK40_RS30615)

2. 4-methyl-3-oxo-pentanoyl-ACPNADP+ oxidoreductase, EC 1.1.1.100
   4-methyl-3-oxo-pentanoyl-ACP + proton + Nicotinamide adenine dinucleotide phosphate - reduced <=> 4-methyl-3-hydroxy-pentanoyl-ACP + Nicotinamide adenine dinucleotide phosphate  (cytosol)
   Genes: AK40_RS10130 or AK40_RS25600 or AK40_RS08520 or AK40_RS06655 or AK40_RS16035 or AK40_RS14540 or AK40_RS20045 or AK40_RS16890

3. 3-methylbutanoyl-ACPmalonyl-[acyl-carrier-protein] C-acyltransferase (decarboxylating), EC 2.3.1.41
   3-methylbutanoyl-ACP,isovaleryl-ACP + proton + Malonyl-[acyl-carrier protein] => 5-methyl-3-oxo-hexanoyl-ACP + acyl carrier protein + Carbon dioxide  (cytosol)
   Genes: AK40_RS30620 and (AK40_RS06515 or AK40_RS05980 or AK40_RS30615)

4. 5-methyl-3-oxo-hexanoyl-ACPNADP+ oxidoreductase, EC 1.1.1.100
   5-methyl-3-oxo-hexanoyl-ACP + proton + Nicotinamide adenine dinucleotide phosphate - reduced <=> 5-methyl-3-hydroxy-hexanoyl-ACP + Nicotinamide adenine dinucleotide phosphate  (cytosol)
   Genes: AK40_RS16890 or AK40_RS10130 or AK40_RS25600 or AK40_RS08520 or AK40_RS06655 or AK40_RS16035 or AK40_RS14540 or AK40_RS20045

5. 5-methyl-3-hydroxy-hexanoyl-ACP hydro-lyase, EC 4.2.1.59
   5-methyl-3-hydroxy-hexanoyl-ACP => 5-methyl-trans-hex-2-enoyl-ACP + Water  (cytosol)

6. 5-methyl-trans-hex-2-enoyl-ACPNAD+ oxidoreductase (A-specific), EC 1.3.1.9
   5-methyl-trans-hex-2-enoyl-ACP + proton + Nicotinamide adenine dinucleotide - reduced => 5-methyl-hexanoyl-ACP + Nicotinamide adenine dinucleotide  (cytosol)
   Genes: AK40_RS30835

7. 5-methyl-hexanoyl-ACPmalonyl-[acyl-carrier-protein] C-acyltransferase (decarboxylating), EC 2.3.1.41
   5-methyl-hexanoyl-ACP + proton + Malonyl-[acyl-carrier protein] => 7-methyl-3-oxo-octanoyl-ACP + acyl carrier protein + Carbon dioxide  (cytosol)
   Genes: AK40_RS30620 and (AK40_RS06515 or AK40_RS05980 or AK40_RS30615)

8. 7-methyl-3-oxo-octanoyl-ACPNADP+ oxidoreductase, EC 1.1.1.100
   7-methyl-3-oxo-octanoyl-ACP + proton + Nicotinamide adenine dinucleotide phosphate - reduced <=> 7-methyl-3-hydroxy-octanoyl-ACP + Nicotinamide adenine dinucleotide phosphate  (cytosol)
   Genes: AK40_RS16890 or AK40_RS08520 or AK40_RS06655 or AK40_RS10130 or AK40_RS25600 or AK40_RS20045 or AK40_RS16035 or AK40_RS14540

9. 7-methyl-3-hydroxy-octanoyl-ACP hydro-lyase, EC 4.2.1.59
   7-methyl-3-hydroxy-octanoyl-ACP => 7-methyl-trans-oct-2-enoyl-ACP + Water  (cytosol)

10. 7-methyl-trans-oct-2-enoyl-ACPNAD+ oxidoreductase (A-specific), EC 1.3.1.9
   7-methyl-trans-oct-2-enoyl-ACP + proton + Nicotinamide adenine dinucleotide - reduced => 7-methyl-octanoyl-ACP + Nicotinamide adenine dinucleotide  (cytosol)
   Genes: AK40_RS30835

11. 7-methyl-octanoyl-ACPmalonyl-[acyl-carrier-protein] C-acyltransferase (decarboxylating), EC 2.3.1.41
   7-methyl-octanoyl-ACP + proton + Malonyl-[acyl-carrier protein] => 9-methyl-3-oxo-decanoyl-ACP + acyl carrier protein + Carbon dioxide  (cytosol)
   Genes: AK40_RS30620 and (AK40_RS06515 or AK40_RS30615 or AK40_RS05980)

12. 9-methyl-3-oxo-decanoyl-ACPNADP+ oxidoreductase, EC 1.1.1.100
   9-methyl-3-oxo-decanoyl-ACP + proton + Nicotinamide adenine dinucleotide phosphate - reduced <=> 9-methyl-3-hydroxy-decanoyl-ACP + Nicotinamide adenine dinucleotide phosphate  (cytosol)
   Genes: AK40_RS16035 or AK40_RS14540 or AK40_RS20045 or AK40_RS25600 or AK40_RS10130 or AK40_RS08520 or AK40_RS06655 or AK40_RS16890

13. 9-methyl-3-hydroxy-decanoyl-ACP hydro-lyase, EC 4.2.1.59
   9-methyl-3-hydroxy-decanoyl-ACP => 9-methyl-trans-dec-2-enoyl-ACP + Water  (cytosol)

14. 9-methyl-trans-dec-2-enoyl-ACPNAD+ oxidoreductase (A-specific), EC 1.3.1.9
   9-methyl-trans-dec-2-enoyl-ACP + proton + Nicotinamide adenine dinucleotide - reduced => 9-methyl-decanoyl-ACP + Nicotinamide adenine dinucleotide  (cytosol)
   Genes: AK40_RS30835

15. 9-methyl-decanoyl-ACPmalonyl-[acyl-carrier-protein] C-acyltransferase (decarboxylating), EC 2.3.1.41
   9-methyl-decanoyl-ACP + proton + Malonyl-[acyl-carrier protein] => 11-methyl-3-oxo-dodecanoyl-ACP + acyl carrier protein + Carbon dioxide  (cytosol)
   Genes: AK40_RS30620 and (AK40_RS06515 or AK40_RS05980 or AK40_RS30615)

16. 11-methyl-3-oxo-dodecanoyl-ACPNADP+ oxidoreductase, EC 1.1.1.100
   11-methyl-3-oxo-dodecanoyl-ACP + proton + Nicotinamide adenine dinucleotide phosphate - reduced <=> 11-methyl-3-hydroxy-dodecanoyl-ACP + Nicotinamide adenine dinucleotide phosphate  (cytosol)
   Genes: AK40_RS16890 or AK40_RS10130 or AK40_RS25600 or AK40_RS06655 or AK40_RS08520 or AK40_RS14540 or AK40_RS16035 or AK40_RS20045

17. 11-methyl-3-hydroxy-dodecanoyl-ACP hydro-lyase, EC 4.2.1.59
   11-methyl-3-hydroxy-dodecanoyl-ACP => 11-methyl-trans-dodec-2-enoyl-ACP + Water  (cytosol)

18. 11-methyl-trans-dodec-2-enoyl-ACPNAD+ oxidoreductase (A-specific), EC 1.3.1.9
   11-methyl-trans-dodec-2-enoyl-ACP + proton + Nicotinamide adenine dinucleotide - reduced => 11-methyl-dodecanoyl-ACP + Nicotinamide adenine dinucleotide  (cytosol)
   Genes: AK40_RS30835

19. 11-methyl-dodecanoyl-ACPmalonyl-[acyl-carrier-protein] C-acyltransferase (decarboxylating), EC 2.3.1.41
   11-methyl-dodecanoyl-ACP + proton + Malonyl-[acyl-carrier protein] => 13-methyl-3-oxo-tetra-decanoyl-ACP + acyl carrier protein + Carbon dioxide  (cytosol)
   Genes: AK40_RS30620 and (AK40_RS06515 or AK40_RS30615 or AK40_RS05980)

20. 13-methyl-3-oxo-tetra-decanoyl-ACPNADP+ oxidoreductase, EC 1.1.1.100
   13-methyl-3-oxo-tetra-decanoyl-ACP + proton + Nicotinamide adenine dinucleotide phosphate - reduced <=> 13-methyl-3-hydroxy-tetra-decanoyl-ACP + Nicotinamide adenine dinucleotide phosphate  (cytosol)
   Genes: AK40_RS16890 or AK40_RS08520 or AK40_RS06655 or AK40_RS25600 or AK40_RS10130 or AK40_RS20045 or AK40_RS16035 or AK40_RS14540

21. 13-methyl-3-hydroxy-tetra-decanoyl-ACP hydro-lyase, EC 4.2.1.59
   13-methyl-3-hydroxy-tetra-decanoyl-ACP => 13-methyl-trans-tetra-dec-2-enoyl-ACP + Water  (cytosol)

22. 13-methyl-trans-tetra-dec-2-enoyl-ACPNAD+ oxidoreductase (A-specific), EC 1.3.1.9
   13-methyl-trans-tetra-dec-2-enoyl-ACP + proton + Nicotinamide adenine dinucleotide - reduced => 13-methyl-tetra-decanoyl-ACP + Nicotinamide adenine dinucleotide  (cytosol)
   Genes: AK40_RS30835

23. 13-methyl-tetra-decanoyl-ACPmalonyl-[acyl-carrier-protein] C-acyltransferase (decarboxylating), EC 2.3.1.41
   13-methyl-tetra-decanoyl-ACP + proton + Malonyl-[acyl-carrier protein] => 15-methyl-3-oxo-hexa-decanoyl-ACP + acyl carrier protein + Carbon dioxide  (cytosol)
   Genes: AK40_RS30620 and (AK40_RS05980 or AK40_RS30615 or AK40_RS06515)

24. 15-methyl-3-oxo-hexa-decanoyl-ACPNADP+ oxidoreductase, EC 1.1.1.100
   15-methyl-3-oxo-hexa-decanoyl-ACP + proton + Nicotinamide adenine dinucleotide phosphate - reduced <=> 15-methyl-3-hydroxy-hexa-decanoyl-ACP + Nicotinamide adenine dinucleotide phosphate  (cytosol)
   Genes: AK40_RS16890 or AK40_RS20045 or AK40_RS14540 or AK40_RS16035 or AK40_RS06655 or AK40_RS08520 or AK40_RS25600 or AK40_RS10130

25. 15-methyl-3-hydroxy-hexa-decanoyl-ACP hydro-lyase, EC 4.2.1.59
   15-methyl-3-hydroxy-hexa-decanoyl-ACP => 15-methyl-trans-hexa-dec-2-enoyl-ACP + Water  (cytosol)

26. 15-methyl-trans-hexa-dec-2-enoyl-ACPNAD+ oxidoreductase (A-specific), EC 1.3.1.9
   15-methyl-trans-hexa-dec-2-enoyl-ACP + proton + Nicotinamide adenine dinucleotide - reduced => 15-methyl-hexa-decanoyl-ACP + Nicotinamide adenine dinucleotide  (cytosol)
   Genes: AK40_RS30835

27. 4-methyl-3-oxo-hexanoyl-ACPmalonyl-[acyl-carrier-protein] C-acyltransferase (decarboxylating), EC 2.3.1.41
   2-methylbutanoyl-ACP,2-methylbutyryl-ACP + proton + Malonyl-[acyl-carrier protein] => 4-methyl-3-oxo-hexanoyl-ACP + acyl carrier protein + Carbon dioxide  (cytosol)
   Genes: (AK40_RS30615 or AK40_RS05980 or AK40_RS06515) and AK40_RS30620

28. 4-methyl-3-oxo-hexanoyl-ACPNADP+ oxidoreductase, EC 1.1.1.100
   4-methyl-3-oxo-hexanoyl-ACP + proton + Nicotinamide adenine dinucleotide phosphate - reduced <=> 4-methyl-3-hydroxy-hexanoyl-ACP + Nicotinamide adenine dinucleotide phosphate  (cytosol)
   Genes: AK40_RS20045 or AK40_RS16035 or AK40_RS14540 or AK40_RS08520 or AK40_RS06655 or AK40_RS25600 or AK40_RS10130 or AK40_RS16890

29. 4-methyl-3-hydroxy-hexanoyl-ACP hydro-lyase, EC 4.2.1.59
   4-methyl-3-hydroxy-hexanoyl-ACP => 4-methyl-trans-hex-2-enoyl-ACP + Water  (cytosol)

30. 4-methyl-trans-hex-2-enoyl-ACPNAD+ oxidoreductase (A-specific), EC 1.3.1.9
   4-methyl-trans-hex-2-enoyl-ACP + proton + Nicotinamide adenine dinucleotide - reduced => 4-methyl-hexanoyl-ACP + Nicotinamide adenine dinucleotide  (cytosol)
   Genes: AK40_RS30835

31. 4-methyl-hexanoyl-ACPmalonyl-[acyl-carrier-protein] C-acyltransferase (decarboxylating), EC 2.3.1.41
   4-methyl-hexanoyl-ACP + proton + Malonyl-[acyl-carrier protein] => 6-methyl-3-oxo-octanoyl-ACP + acyl carrier protein + Carbon dioxide  (cytosol)
   Genes: (AK40_RS06515 or AK40_RS05980 or AK40_RS30615) and AK40_RS30620

32. 6-methyl-3-oxo-octanoyl-ACPNADP+ oxidoreductase, EC 1.1.1.100
   6-methyl-3-oxo-octanoyl-ACP + proton + Nicotinamide adenine dinucleotide phosphate - reduced <=> 6-methyl-3-hydroxy-octanoyl-ACP + Nicotinamide adenine dinucleotide phosphate  (cytosol)
   Genes: AK40_RS16035 or AK40_RS14540 or AK40_RS20045 or AK40_RS10130 or AK40_RS25600 or AK40_RS08520 or AK40_RS06655 or AK40_RS16890

33. 6-methyl-3-hydroxy-octanoyl-ACP hydro-lyase, EC 4.2.1.59
   6-methyl-3-hydroxy-octanoyl-ACP => 6-methyl-trans-oct-2-enoyl-ACP + Water  (cytosol)

34. 6-methyl-trans-oct-2-enoyl-ACPNAD+ oxidoreductase (A-specific), EC 1.3.1.9
   6-methyl-trans-oct-2-enoyl-ACP + proton + Nicotinamide adenine dinucleotide - reduced => 6-methyl-octanoyl-ACP + Nicotinamide adenine dinucleotide  (cytosol)
   Genes: AK40_RS30835

35. 6-methyl-octanoyl-ACPmalonyl-[acyl-carrier-protein] C-acyltransferase (decarboxylating), EC 2.3.1.41
   6-methyl-octanoyl-ACP + proton + Malonyl-[acyl-carrier protein] => 8-methyl-3-oxo-decanoyl-ACP + acyl carrier protein + Carbon dioxide  (cytosol)
   Genes: AK40_RS30620 and (AK40_RS06515 or AK40_RS30615 or AK40_RS05980)

36. 8-methyl-3-oxo-decanoyl-ACPNADP+ oxidoreductase, EC 1.1.1.100
   8-methyl-3-oxo-decanoyl-ACP + proton + Nicotinamide adenine dinucleotide phosphate - reduced <=> 8-methyl-3-hydroxy-decanoyl-ACP + Nicotinamide adenine dinucleotide phosphate  (cytosol)
   Genes: AK40_RS25600 or AK40_RS10130 or AK40_RS06655 or AK40_RS08520 or AK40_RS14540 or AK40_RS16035 or AK40_RS20045 or AK40_RS16890

37. 8-methyl-3-hydroxy-decanoyl-ACP hydro-lyase, EC 4.2.1.59
   8-methyl-3-hydroxy-decanoyl-ACP => 8-methyl-trans-dec-2-enoyl-ACP + Water  (cytosol)

38. 8-methyl-trans-dec-2-enoyl-ACPNAD+ oxidoreductase (A-specific), EC 1.3.1.9
   8-methyl-trans-dec-2-enoyl-ACP + proton + Nicotinamide adenine dinucleotide - reduced => 8-methyl-decanoyl-ACP + Nicotinamide adenine dinucleotide  (cytosol)
   Genes: AK40_RS30835

39. 8-methyl-decanoyl-ACPmalonyl-[acyl-carrier-protein] C-acyltransferase (decarboxylating), EC 2.3.1.41
   8-methyl-decanoyl-ACP + proton + Malonyl-[acyl-carrier protein] => 10-methyl-3-oxo-dodecanoyl-ACP + acyl carrier protein + Carbon dioxide  (cytosol)
   Genes: AK40_RS30620 and (AK40_RS30615 or AK40_RS05980 or AK40_RS06515)

40. 10-methyl-3-oxo-dodecanoyl-ACPNADP+ oxidoreductase, EC 1.1.1.100
   10-methyl-3-oxo-dodecanoyl-ACP + proton + Nicotinamide adenine dinucleotide phosphate - reduced <=> 10-methyl-3-hydroxy-dodecanoyl-ACP + Nicotinamide adenine dinucleotide phosphate  (cytosol)
   Genes: AK40_RS16035 or AK40_RS14540 or AK40_RS20045 or AK40_RS25600 or AK40_RS10130 or AK40_RS08520 or AK40_RS06655 or AK40_RS16890

41. 10-methyl-3-hydroxy-dodecanoyl-ACP hydro-lyase, EC 4.2.1.59
   10-methyl-3-hydroxy-dodecanoyl-ACP => 10-methyl-trans-dodec-2-enoyl-ACP + Water  (cytosol)

42. 10-methyl-trans-dodec-2-enoyl-ACPNAD+ oxidoreductase (A-specific), EC 1.3.1.9
   10-methyl-trans-dodec-2-enoyl-ACP + proton + Nicotinamide adenine dinucleotide - reduced => 10-methyl-dodecanoyl-ACP + Nicotinamide adenine dinucleotide  (cytosol)
   Genes: AK40_RS30835

43. 10-methyl-dodecanoyl-ACPmalonyl-[acyl-carrier-protein] C-acyltransferase (decarboxylating), EC 2.3.1.41
   10-methyl-dodecanoyl-ACP + proton + Malonyl-[acyl-carrier protein] => 12-methyl-3-oxo-tetra-decanoyl-ACP + acyl carrier protein + Carbon dioxide  (cytosol)
   Genes: (AK40_RS30615 or AK40_RS05980 or AK40_RS06515) and AK40_RS30620

44. 12-methyl-3-oxo-tetra-decanoyl-ACPNADP+ oxidoreductase, EC 1.1.1.100
   12-methyl-3-oxo-tetra-decanoyl-ACP + proton + Nicotinamide adenine dinucleotide phosphate - reduced <=> 12-methyl-3-hydroxy-tetra-decanoyl-ACP + Nicotinamide adenine dinucleotide phosphate  (cytosol)
   Genes: AK40_RS16890 or AK40_RS14540 or AK40_RS16035 or AK40_RS20045 or AK40_RS25600 or AK40_RS10130 or AK40_RS06655 or AK40_RS08520

45. 12-methyl-3-hydroxy-tetra-decanoyl-ACP hydro-lyase, EC 4.2.1.59
   12-methyl-3-hydroxy-tetra-decanoyl-ACP => 12-methyl-trans-tetra-dec-2-enoyl-ACP + Water  (cytosol)

46. 12-methyl-trans-tetra-dec-2-enoyl-ACPNAD+ oxidoreductase (A-specific), EC 1.3.1.9
   12-methyl-trans-tetra-dec-2-enoyl-ACP + proton + Nicotinamide adenine dinucleotide - reduced => 12-methyl-tetra-decanoyl-ACP + Nicotinamide adenine dinucleotide  (cytosol)
   Genes: AK40_RS30835

47. 12-methyl-tetra-decanoyl-ACPmalonyl-[acyl-carrier-protein] C-acyltransferase (decarboxylating), EC 2.3.1.41
   12-methyl-tetra-decanoyl-ACP + proton + Malonyl-[acyl-carrier protein] => 14-methyl-3-oxo-hexa-decanoyl-ACP + acyl carrier protein + Carbon dioxide  (cytosol)
   Genes: (AK40_RS06515 or AK40_RS30615 or AK40_RS05980) and AK40_RS30620

48. 14-methyl-3-oxo-hexa-decanoyl-ACPNADP+ oxidoreductase, EC 1.1.1.100
   14-methyl-3-oxo-hexa-decanoyl-ACP + proton + Nicotinamide adenine dinucleotide phosphate - reduced <=> 14-methyl-3-hydroxy-hexa-decanoyl-ACP + Nicotinamide adenine dinucleotide phosphate  (cytosol)
   Genes: AK40_RS10130 or AK40_RS25600 or AK40_RS06655 or AK40_RS08520 or AK40_RS14540 or AK40_RS16035 or AK40_RS20045 or AK40_RS16890

49. 14-methyl-3-hydroxy-hexa-decanoyl-ACP hydro-lyase, EC 4.2.1.59
   14-methyl-3-hydroxy-hexa-decanoyl-ACP => 14-methyl-trans-hexa-dec-2-enoyl-ACP + Water  (cytosol)

50. 14-methyl-trans-hexa-dec-2-enoyl-ACPNAD+ oxidoreductase (A-specific), EC 1.3.1.9
   14-methyl-trans-hexa-dec-2-enoyl-ACP + proton + Nicotinamide adenine dinucleotide - reduced => 14-methyl-hexa-decanoyl-ACP + Nicotinamide adenine dinucleotide  (cytosol)
   Genes: AK40_RS30835

51. 10-methyl-trans-undec-2-enoyl-ACPNAD+ oxidoreductase (A-specific), EC 1.3.1.9
   10-methyl-trans-undec-2-enoyl-ACP + proton + Nicotinamide adenine dinucleotide - reduced => 10-methyl-undecanoyl-ACP + Nicotinamide adenine dinucleotide  (cytosol)
   Genes: AK40_RS30835

52. 10-methyl-undecanoyl-ACPmalonyl-[acyl-carrier-protein] C-acyltransferase (decarboxylating), EC 2.3.1.41
   10-methyl-undecanoyl-ACP + proton + Malonyl-[acyl-carrier protein] => 12-methyl-3-oxo-tridecanoyl-ACP + acyl carrier protein + Carbon dioxide  (cytosol)
   Genes: AK40_RS30620 and (AK40_RS06515 or AK40_RS30615 or AK40_RS05980)

53. 12-methyl-3-oxo-tridecanoyl-ACPNADP+ oxidoreductase, EC 1.1.1.100
   12-methyl-3-oxo-tridecanoyl-ACP + proton + Nicotinamide adenine dinucleotide phosphate - reduced <=> 12-methyl-3-hydroxy-tridecanoyl-ACP + Nicotinamide adenine dinucleotide phosphate  (cytosol)
   Genes: AK40_RS16890 or AK40_RS25600 or AK40_RS10130 or AK40_RS08520 or AK40_RS06655 or AK40_RS16035 or AK40_RS14540 or AK40_RS20045

54. 12-methyl-trans-tridec-2-enoyl-ACPNAD+ oxidoreductase (A-specific), EC 1.3.1.9
   12-methyl-trans-tridec-2-enoyl-ACP + proton + Nicotinamide adenine dinucleotide - reduced => 12-methyl-tridecanoyl-ACP + Nicotinamide adenine dinucleotide  (cytosol)
   Genes: AK40_RS30835

55. 12-methyl-tridecanoyl-ACPmalonyl-[acyl-carrier-protein] C-acyltransferase (decarboxylating), EC 2.3.1.41
   12-methyl-tridecanoyl-ACP + proton + Malonyl-[acyl-carrier protein] => 14-methyl-3-oxo-pentadecanoyl-ACP + acyl carrier protein + Carbon dioxide  (cytosol)
   Genes: (AK40_RS06515 or AK40_RS30615 or AK40_RS05980) and AK40_RS30620

56. 14-methyl-3-oxo-pentadecanoyl-ACPNADP+ oxidoreductase, EC 1.1.1.100
   14-methyl-3-oxo-pentadecanoyl-ACP + proton + Nicotinamide adenine dinucleotide phosphate - reduced <=> 14-methyl-3-hydroxy-pentadecanoyl-ACP + Nicotinamide adenine dinucleotide phosphate  (cytosol)
   Genes: AK40_RS16890 or AK40_RS08520 or AK40_RS06655 or AK40_RS25600 or AK40_RS10130 or AK40_RS20045 or AK40_RS16035 or AK40_RS14540

57. 14-methyl-trans-pentadec-2-enoyl-ACPNAD+ oxidoreductase (A-specific), EC 1.3.1.9
   14-methyl-trans-pentadec-2-enoyl-ACP + proton + Nicotinamide adenine dinucleotide - reduced => 14-methyl-pentadecanoyl-ACP + Nicotinamide adenine dinucleotide  (cytosol)
   Genes: AK40_RS30835

58. 4-methyl-trans-pent-2-enoyl-ACPNAD+ oxidoreductase (A-specific), EC 1.3.1.9
   4-methyl-trans-pent-2-enoyl-ACP + proton + Nicotinamide adenine dinucleotide - reduced => 4-methyl-pentanoyl-ACP + Nicotinamide adenine dinucleotide  (cytosol)
   Genes: AK40_RS30835

59. 4-methyl-pentanoyl-ACPmalonyl-[acyl-carrier-protein] C-acyltransferase (decarboxylating), EC 2.3.1.41
   4-methyl-pentanoyl-ACP + proton + Malonyl-[acyl-carrier protein] => 6-methyl-3-oxo-heptanoyl-ACP + acyl carrier protein + Carbon dioxide  (cytosol)
   Genes: AK40_RS30620 and (AK40_RS05980 or AK40_RS30615 or AK40_RS06515)

60. 6-methyl-3-oxo-heptanoyl-ACPNADP+ oxidoreductase, EC 1.1.1.100
   6-methyl-3-oxo-heptanoyl-ACP + proton + Nicotinamide adenine dinucleotide phosphate - reduced <=> 6-methyl-3-hydroxy-heptanoyl-ACP + Nicotinamide adenine dinucleotide phosphate  (cytosol)
   Genes: AK40_RS16890 or AK40_RS20045 or AK40_RS14540 or AK40_RS16035 or AK40_RS06655 or AK40_RS08520 or AK40_RS25600 or AK40_RS10130

61. 6-methyl-trans-hept-2-enoyl-ACPNAD+ oxidoreductase (A-specific), EC 1.3.1.9
   6-methyl-trans-hept-2-enoyl-ACP + proton + Nicotinamide adenine dinucleotide - reduced => 6-methyl-heptanoyl-ACP + Nicotinamide adenine dinucleotide  (cytosol)
   Genes: AK40_RS30835

62. 6-methyl-heptanoyl-ACPmalonyl-[acyl-carrier-protein] C-acyltransferase (decarboxylating), EC 2.3.1.41
   6-methyl-heptanoyl-ACP + proton + Malonyl-[acyl-carrier protein] => 8-methyl-3-oxo-nonanoyl-ACP + acyl carrier protein + Carbon dioxide  (cytosol)
   Genes: AK40_RS30620 and (AK40_RS06515 or AK40_RS30615 or AK40_RS05980)

63. 8-methyl-3-oxo-nonanoyl-ACPNADP+ oxidoreductase, EC 1.1.1.100
   8-methyl-3-oxo-nonanoyl-ACP + proton + Nicotinamide adenine dinucleotide phosphate - reduced <=> 8-methyl-3-hydroxy-nonanoyl-ACP + Nicotinamide adenine dinucleotide phosphate  (cytosol)
   Genes: AK40_RS16890 or AK40_RS08520 or AK40_RS06655 or AK40_RS10130 or AK40_RS25600 or AK40_RS20045 or AK40_RS16035 or AK40_RS14540

64. 8-methyl-trans-non-2-enoyl-ACPNAD+ oxidoreductase (A-specific), EC 1.3.1.9
   8-methyl-trans-non-2-enoyl-ACP + proton + Nicotinamide adenine dinucleotide - reduced => 8-methyl-nonanoyl-ACP + Nicotinamide adenine dinucleotide  (cytosol)
   Genes: AK40_RS30835

65. 8-methyl-nonanoyl-ACPmalonyl-[acyl-carrier-protein] C-acyltransferase (decarboxylating), EC 2.3.1.41
   8-methyl-nonanoyl-ACP + proton + Malonyl-[acyl-carrier protein] => 10-methyl-3-oxo-undecanoyl-ACP + acyl carrier protein + Carbon dioxide  (cytosol)
   Genes: (AK40_RS06515 or AK40_RS05980 or AK40_RS30615) and AK40_RS30620